# Cardiolipin Biosynthesis CL(i-15:0/i-16:0/i-17:0/a-25:0) (SMP0449058)

Organism: Homo sapiens
Category: Metabolite Pathway / Metabolic

## Description
Cardiolipin (CL) is an important component of the inner mitochondrial membrane where it constitutes about 20% of the total lipid composition. It is essential for the optimal function of numerous enzymes that are involved in mitochondrial energy metabolism (Wikipedia). Cardiolipin biosynthesis occurs mainly in the mitochondria, but there also exists an alternative synthesis route for CDP-diacylglycerol that takes place in the endoplasmic reticulum. This second route may supplement this pathway. All membrane-localized enzymes are coloured dark green in the image. First, dihydroxyacetone phosphate (or glycerone phosphate) from glycolysis is used by the cytosolic enzyme glycerol-3-phosphate dehydrogenase [NAD(+)] to synthesize sn-glycerol 3-phosphate. Second, the mitochondrial outer membrane enzyme glycerol-3-phosphate acyltransferase esterifies an acyl-group to the sn-1 position of sn-glycerol 3-phosphate to form 1-acyl-sn-glycerol 3-phosphate (lysophosphatidic acid or LPA). Third, the enzyme 1-acyl-sn-glycerol-3-phosphate acyltransferase converts LPA into phosphatidic acid (PA or 1,2-diacyl-sn-glycerol 3-phosphate) by esterifying an acyl-group to the sn-2 position of the glycerol backbone. PA is then transferred to the inner mitochondrial membrane to continue cardiolipin synthesis. Fourth, magnesium-dependent phosphatidate cytidylyltransferase catalyzes the conversion of PA into CDP-diacylglycerol. Fifth, CDP-diacylglycerol--glycerol-3-phosphate 3-phosphatidyltransferase synthesizes phosphatidylglycerophosphate (PGP). Sixth, phosphatidylglycerophosphatase and protein-tyrosine phosphatase dephosphorylates PGP to form phosphatidylglycerol (PG). Last, cardiolipin synthase catalyzes the synthesis of cardiolipin by transferring a phosphatidyl group from a second CDP-diacylglycerol to PG. It requires a divalent metal cation cofactor.

## References
PMID 16678169, PMID 18238778, PMID 16460752, PMID 24549054, PMID 7772607, PMID 14702039, PMID 17974005